bin15.mdl (vicru93/Community-scale-metabolic-modelling-in-AD): Glycerolipid metabolism
Organism: an organism or community that the file does not name
3 reactions and 8 genes.
The model file names no subsystems; reactions are grouped by the subsystem or pathway that their identifiers have in BiGG, VMH, KEGG or MetaCyc, so a group may be only a fragment of its pathway.

reaction | equation | compartment | EC | gene rule | PMID
ATP:glycerol 3-phosphotransferase | ATP + Glycerol -> ADP + H+ + Glycerol-3-phosphate | cytosol | 2.7.1.30 | bin15.fa_assembly.RAST.CDS.2076 and bin15.fa_assembly.RAST.CDS.2076_mRNA | -
Glycerol:NAD+ oxidoreductase | NAD + Glycerol <-> NADH + H+ + D-Glyceraldehyde | cytosol | 1.1.1.21, 1.1.1.72, 1.1.1.1, 1.1.1.- | bin15.fa_assembly.RAST.CDS.1882 and bin15.fa_assembly.RAST.CDS.1757 and bin15.fa_assembly.RAST.CDS.2339 and bin15.fa_assembly.RAST.CDS.1882_mRNA | -
D-Glyceraldehyde:NAD+ oxidoreductase | H2O + NAD + D-Glyceraldehyde -> NADH + 2 H+ + Glycerate | cytosol | 1.2.1.3 | bin15.fa_assembly.RAST.CDS.2264 and bin15.fa_assembly.RAST.CDS.2264_mRNA | -

Genes: bin15.fa_assembly.RAST.CDS.2076, bin15.fa_assembly.RAST.CDS.2076_mRNA, bin15.fa_assembly.RAST.CDS.1882, bin15.fa_assembly.RAST.CDS.1757, bin15.fa_assembly.RAST.CDS.2339, bin15.fa_assembly.RAST.CDS.1882_mRNA, bin15.fa_assembly.RAST.CDS.2264, bin15.fa_assembly.RAST.CDS.2264_mRNA